AGORA2 Escherichia coli O157 H7 str 1044: Pentose and glucuronate interconversions
Organism: Escherichia coli O157 H7 str 1044
27 reactions and 45 genes.

1. arabinose-5-phosphate isomerase, EC 5.3.1.13
   D-ribulose 5-phosphate(2-) <-> D-Arabinose 5-phosphate  (cytosol)
   Genes: ECOA_RS21230 or ECOA_RS04800

2. L-Arabitol:NAD+ 1-oxidoreductase
   L-arabinitol + NAD+ <-> L-arabinose + H+ + NADH  (cytosol)
   Genes: WP_001186359.1

3. L-arabinitol:NADP oxidoreductase, EC 1.1.1.21
   L-arabinitol + NADP+ <-> L-arabinose + H+ + NADPH  (cytosol)
   Genes: WP_001186359.1

4. L-arabinose isomerase, EC 5.3.1.4
   L-arabinose <-> L-Ribulose  (cytosol)
   Genes: (ECOA_RS18835 or WP_000151715.1) or (WP_001170658.1 or ECOA_RS11515 or ECOA_RS03315 or ECOA_RS03225)

5. altronate hydrolase, EC 4.2.1.7
   D-Altronate -> 2-Dehydro-3-deoxy-D-gluconate + H2O  (cytosol)
   Genes: WP_001199352.1 or ECOA_RS21750

6. 2-dehydro-3-deoxygluconokinase, EC 2.7.1.178, 2.7.1.45
   2-Dehydro-3-deoxy-D-gluconate + ATP -> 2-Dehydro-3-deoxy-D-gluconate 6-phosphate + ADP + H+  (cytosol)
   Genes: ECOA_RS01000

7. 2-deoxy-D-gluconate 3-dehydrogenase
   2-Dehydro-3-deoxy-D-gluconate + NAD+ <-> 2,5-Diketo-3-deoxy-D-gluconate + H+ + NADH  (cytosol)
   Genes: WP_000603526.1 or ECOA_RS04795

8. 2-deoxy-D-gluconate 3-dehydrogenase
   2-Deoxy-D-gluconate + NAD+ <-> 3-Dehydro-2-deoxy-D-gluconate + H+ + NADH  (cytosol)
   Genes: ECOA_RS04795 or WP_000603526.1

9. D ribose aldose ketose isomerase
   D-ribose <-> D-ribulose  (cytosol)
   Genes: ECOA_RS12700

10. L-Galactono-1,4-lactone:oxygen 3-oxidoreductase
   L-Galactono-1,4-lactone + O2 <-> L-ascorbate + Hydrogen peroxide + H+  (cytosol)
   Genes: WP_000853959.1

11. D-Galactono-1,4-lactone hydroxyacylhydrolase
   gamma-D-Galactonolactone + H2O <-> D-Galactonate + H+  (cytosol)
   Genes: WP_000635546.1

12. ATP:D-galacturonate 1-phosphotransferase
   ATP + D-Galacturonate <-> ADP + D-Galacturonate 1-phosphate  (cytosol)
   Genes: WP_001295424.1

13. glucuronate isomerase (D-glucuronate), EC 5.3.1.12
   D-glucuronate <-> D-Fructuronate  (cytosol)
   Genes: ECOA_RS21745 or WP_000187445.1

14. Mannonate oxidoreductase, EC 1.1.1.57
   D-Mannonate + NAD+ <-> D-Fructuronate + H+ + NADH  (cytosol)
   Genes: (ECOA_RS15565 or ECOA_RS19530) or WP_000208194.1

15. glucuronate isomerase (D-galacturonate), EC 5.3.1.12
   D-Galacturonate <-> D-Tagaturonate  (cytosol)
   Genes: WP_000187445.1 or ECOA_RS21745

16. tagaturonate reductase, EC 1.1.1.58
   D-Altronate + NAD+ <-> H+ + NADH + D-Tagaturonate  (cytosol)
   Genes: ECOA_RS07455 or WP_000854633.1

17. 3-keto-L-gulonate 6-phosphate decarboxylase, EC 4.1.1.85
   3-keto-L-gulonate-6-phosphate + H+ -> CO2 + L-Xylulose 5-phosphate  (cytosol)
   Genes: ECOA_RS20010

18. L-ribulose-5-phosphate 3-epimerase, EC 5.1.3.22, 5.-.-.-
   L-Ribulose 5-phosphate <-> L-Xylulose 5-phosphate  (cytosol)
   Genes: ECOA_RS0125290 or (ECOA_RS09585 or WP_001167549.1)

19. lacaldehyde reductase (R-propane-1,2-diol forming), EC 1.1.1.77
   H+ + (R)-lactaldehyde + NADH <-> (R)-propane-1,2-diol + NAD+  (cytosol)
   Genes: WP_000013588.1 or ECOA_RS04600

20. Lacaldehyde reductase (R-propane-1,2-diol forming), NADPH, EC 1.1.1.21
   H+ + (R)-lactaldehyde + NADPH <-> (R)-propane-1,2-diol + NADP+  (cytosol)
   Genes: WP_001186359.1

21. D-mannonate hydrolyase, EC 4.2.1.8
   D-Mannonate -> 2-Dehydro-3-deoxy-D-gluconate + H2O  (cytosol)
   Genes: WP_000438581.1 or ECOA_RS19535

22. ATP:D-ribulose-5-phosphate 1-phosphotransferase, EC 2.7.1.19
   ATP + D-ribulose 5-phosphate(2-) <-> ADP + H+ + D-Ribulose 1,5-bisphosphate  (cytosol)
   Genes: WP_001274677.1 or ECOA_RS19205

23. L-ribulose-phosphate 4-epimerase, EC 5.1.3.4
   L-Ribulose 5-phosphate <-> D-xylulose 5-phosphate(2-)  (cytosol)
   Genes: ECOA_RS18840 or WP_000888654.1

24. Rhamnulokinase, EC 2.7.1.5
   ATP + L-xylulose <-> ADP + H+ + L-Xylulose 1-phosphate  (cytosol)
   Genes: WP_000144081.1 or ECOA_RS02510

25. UDP-glucose 4,6-hydro-lyase (UDP-4-dehydro-6-deoxy-D-glucose-forming)
   UDPglucose <-> H2O + UDP-4-dehydro-6-deoxy-D-glucose  (cytosol)
   Genes: ECOA_RS19535 or WP_000438581.1

26. UDPglucoseNAD+ oxidoreductase, EC 1.1.1.22
   H2O + 2 NAD+ + UDPglucose <-> 3 H+ + 2 NADH + UDP-D-glucuronate  (cytosol)
   Genes: ECOA_RS03330 or WP_000704871.1

27. xylose isomerase, EC 5.3.1.5
   aldehydo-D-xylose <-> D-xylulose  (cytosol)
   Genes: (ECOA_RS01215 or WP_001149589.1) or (WP_000789986.1 or ECOA_RS20870)

Genes: ECOA_RS21230, ECOA_RS04800, WP_001186359.1, WP_001199352.1, ECOA_RS21750, ECOA_RS18835, WP_000151715.1, WP_001170658.1, ECOA_RS11515, ECOA_RS03315, ECOA_RS03225, ECOA_RS01000, WP_000603526.1, ECOA_RS04795, ECOA_RS12700, WP_000853959.1, WP_000635546.1, WP_001295424.1, ECOA_RS21745, WP_000187445.1, ECOA_RS20010, WP_000013588.1, ECOA_RS04600, ECOA_RS15565, ECOA_RS19530, WP_000208194.1, WP_000438581.1, ECOA_RS19535, WP_001274677.1, ECOA_RS19205, ECOA_RS0125290, ECOA_RS09585, WP_001167549.1, ECOA_RS18840, WP_000888654.1, WP_000144081.1, ECOA_RS02510, ECOA_RS07455, WP_000854633.1, ECOA_RS03330, WP_000704871.1, ECOA_RS01215, WP_001149589.1, WP_000789986.1, ECOA_RS20870